AGORA 1.03 Paenibacillus graminis C4D1M: Pentose and glucuronate interconversions
Organism: Paenibacillus graminis C4D1M
16 reactions and 28 genes.

1. 2,5-dioxopentanoate:NADP+ 5-oxidoreductase (25DOPOX)
   2,5-Dioxopentanoate + H2O + NADP+ ⇌ 2-Oxoglutarate + 2 H+ + NADPH  (cytosol)
   Genes: (g.1267.peg.3052 or g.1267.peg.3758 or g.1267.peg.5005) or g.1267.peg.5496

2. arabinose-5-phosphate isomerase (A5PISO), EC 5.3.1.13
   D-ribulose 5-phosphate(2-) ⇌ D-Arabinose 5-phosphate  (cytosol)
   Genes: g.1267.peg.933 or g.1267.peg.5588

3. ATP:D-arabinose 5-phosphotransferase (ARABDPT)
   D-Arabinose + ATP ⇌ ADP + D-Arabinose 5-phosphate + H+  (cytosol)
   Genes: g.1267.peg.4575

4. D-arabitol dehydrogenase (ABTDG), EC 1.1.1.11
   D-Arabitol + NAD+ ⇌ H+ + NADH + D-xylulose  (cytosol)
   Genes: g.1267.peg.2802 or g.1267.peg.2802

5. xylose isomerase (XYLI1), EC 5.3.1.5
   aldehydo-D-xylose ⇌ D-xylulose  (cytosol)
   Genes: g.1267.peg.254 or g.1267.peg.1345

6. L-arabinitol:NADP oxidoreductase (ABTOXy)
   L-arabinitol + NADP+ ⇌ L-arabinose + H+ + NADPH  (cytosol)
   Genes: g.1267.peg.5284

7. L-arabinose isomerase (ARAI), EC 5.3.1.4, 5.3.1.5
   L-arabinose ⇌ L-Ribulose  (cytosol)
   Genes: g.1267.peg.215 or g.1267.peg.6057 or g.1267.peg.1620 or g.1267.peg.6415 or g.1267.peg.5327 or g.1267.peg.4484 or g.1267.peg.1286

8. 2-dehydro-3-deoxygluconokinase (DDGLK), EC 2.7.1.178, 2.7.1.45
   2-Dehydro-3-deoxy-D-gluconate + ATP → 2-Dehydro-3-deoxy-D-gluconate 6-phosphate + ADP + H+  (cytosol)
   Genes: g.1267.peg.1855

9. D ribose aldose ketose isomerase (DRIBI)
   D-ribose ⇌ D-ribulose  (cytosol)
   Genes: g.1267.peg.763

10. Mannonate oxidoreductase (MANAO), EC 1.1.1.57
   D-Mannonate + NAD+ ⇌ D-Fructuronate + H+ + NADH  (cytosol)
   Genes: g.1267.peg.1552

11. ATP:D-ribulose-5-phosphate 1-phosphotransferase, irreversible (PRKINi)
   ATP + D-ribulose 5-phosphate(2-) → ADP + H+ + D-Ribulose 1,5-bisphosphate  (cytosol)
   Genes: g.1267.peg.4686

12. L-ribulose-phosphate 4-epimerase (RBP4E), EC 5.1.3.4
   L-Ribulose 5-phosphate ⇌ D-xylulose 5-phosphate(2-)  (cytosol)

13. Rhamnulose-1-phosphate aldolase (xylulose-1-phosphate) (RMPA2)
   L-Xylulose 1-phosphate → Dihydroxyacetone phosphate + glycolaldehyde  (cytosol)
   Genes: g.1267.peg.4025 or g.1267.peg.4961

14. tagaturonate reductase (TAGURr), EC 1.1.1.58
   D-Altronate + NAD+ ⇌ H+ + NADH + D-Tagaturonate  (cytosol)
   Genes: g.1267.peg.2893

15. UDPglucoseNAD+ oxidoreductase (UDPGDr)
   H2O + 2 NAD+ + UDPglucose ⇌ 3 H+ + 2 NADH + UDP-D-glucuronate  (cytosol)
   Genes: g.1267.peg.1039 or g.1267.peg.3773

16. D-Xylonate hydro-lyase (XYLTH)
   D-Xylonate → 2-Dehydro-3-deoxy-D-xylonate + H2O  (cytosol)
   Genes: g.1267.peg.3794 or g.1267.peg.3794